One carbon pool by folate in Prevotella sp. CAG:891 (metagenomic species pangenome msp_0475)
Subsystem of Gut microbiome atlas model msp_0475, a genome-scale metabolic model of Prevotella sp. CAG:891 (metagenomic species pangenome msp_0475). It holds 17 reactions.
The model file names no subsystems; reactions are grouped by the subsystem or pathway that their identifiers have in BiGG, VMH, KEGG or MetaCyc, so a group may be only a fragment of its pathway.

1. 5,6,7,8-Tetrahydrofolate:NAD+ oxidoreductase (rxn00684), EC 1.5.1.3
   NADH + H+ + Dihydrofolate => NAD + Tetrahydrofolate  (cytosol)

2. Formate:tetrahydrofolate ligase (ADP-forming) (rxn00690), EC 3.5.4.9, 6.3.4.3
   ATP + Formate + Tetrahydrofolate => ADP + Phosphate + 10-Formyltetrahydrofolate  (cytosol)

3. 5,10-Methenyltetrahydrofolate 5-hydrolase(decyclizing) (rxn01211), EC 3.5.4.9, 6.3.4.3
   H2O + 5-10-Methenyltetrahydrofolate <=> H+ + 10-Formyltetrahydrofolate  (cytosol)

4. 10-Formyltetrahydrofolate:L-methionyl-tRNA N-formyltransferase (rxn06538), EC 2.1.2.9
   10-Formyltetrahydrofolate + L-Methionyl-tRNA => H+ + Tetrahydrofolate + N-Formylmethionyl-tRNA  (cytosol)

5. dihydrofolate reductase (rxn12649), EC 1.5.1.3
   2 NADP + Tetrahydrofolate => 2 NADPH + 2 H+ + Folate  (cytosol)

6. 5,6,7,8-Tetrahydrofolate:NAD+ oxidoreductase (rxn14120), EC 1.5.1.3
   2 NAD + Tetrahydrofolate <=> 2 NADH + 2 H+ + Folate  (cytosol)

7. 5,6,7,8-Tetrahydrofolate:NADP+ oxidoreductase (rxn00686), EC 1.5.1.3
   NADPH + H+ + Dihydrofolate => NADP + Tetrahydrofolate  (cytosol)

8. 5,10-methylenetetrahydrofolate:NADP+ oxidoreductase (rxn00907), EC 1.5.1.5
   NADP + 5-10-Methylenetetrahydrofolate <=> NADPH + 5-10-Methenyltetrahydrofolate  (cytosol)

9. S-Aminomethyldihydrolipoylprotein:(6S)-tetrahydrofolate (rxn01652), EC 2.1.2.10
   H2O + 5-10-Methenyltetrahydrofolate <=> H+ + 5-Formyltetrahydrofolate  (cytosol)

10. 5-Formyltetrahydrofolate cyclo-ligase (ADP-forming) (rxn01653), EC 6.3.3.2
   ATP + 5-Formyltetrahydrofolate => ADP + Phosphate + 5-10-Methenyltetrahydrofolate  (cytosol)

11. rxn03005, EC 2.1.2.2
   H2O + 5-10-Methenyltetrahydrofolate + GAR => 2 H+ + Tetrahydrofolate + N-Formyl-GAR  (cytosol)

12. 5-Formyltetrahydrofolate:L-glutamate N-formiminotransferase (rxn02283), EC 2.1.2.5
   L-Glutamate + 5-Formyltetrahydrofolate => H+ + Tetrahydrofolate + N-Formyl-L-glutamate  (cytosol)

13. 5-methyltetrahydrofolate:NADP+ oxidoreductase (rxn00910), EC 1.5.1.20, 1.7.99.5
   NADPH + H+ + 5-10-Methylenetetrahydrofolate => NADP + 5-Methyltetrahydrofolate  (cytosol)

14. Dihydrofolate:NAD+ oxidoreductase (rxn01601), EC 1.5.1.3
   NAD + Dihydrofolate => NADH + H+ + Folate  (cytosol)

15. Dihydrofolate:NADP+ oxidoreductase (rxn01602), EC 1.5.1.3
   NADP + Dihydrofolate => NADPH + H+ + Folate  (cytosol)

16. 5-Formiminotetrahydrofolate ammonia-lyase (cyclizing) (rxn01654), EC 4.3.1.4
   2 H+ + 5-Formiminotetrahydrofolate => NH3 + 5-10-Methenyltetrahydrofolate  (cytosol)

17. 5-methyltetrahydrofolate:NAD+ oxidoreductase (rxn04954), EC 1.5.1.20
   NADH + H+ + 5-10-Methylenetetrahydrofolate => NAD + 5-Methyltetrahydrofolate  (cytosol)